De Novo Triacylglycerol Biosynthesis TG(21:0/10:0/i-21:0) (SMP0035311, PW036213)

Organism: Homo sapiens
Category: Metabolite Pathway / Metabolic

Description:
A triglyceride (TG, triacylglycerol, TAG, or triacylglyceride) is an ester derived from glycerol and three fatty acids. Triglycerides are the main constituents of body fat in humans and other animals, as well as vegetable fat. They are also present in the blood to enable the bidirectional transference of adipose fat and blood glucose from the liver, and are a major component of human skin oils. (Wikipedia) De novo biosynthesis of triglycerides is also known as the phosphatidic acid pathway, and it is mainly associated with the liver and adipose tissue. All membrane-localized enzymes are coloured dark green in the image. First, dihydroxyacetone phosphate (or glycerone phosphate) from glycolysis is used by the cytosolic enzyme glycerol-3-phosphate dehydrogenase [NAD(+)] to synthesize sn-glycerol 3-phosphate. Second, the mitochondrial outer membrane enzyme glycerol-3-phosphate acyltransferase esterifies an acyl-group to the sn-1 position of sn-glycerol 3-phosphate to form 1-acyl-sn-glycerol 3-phosphate (lysophosphatidic acid or LPA). The next three steps are localized to the endoplasmic reticulum membrane. The enzyme 1-acyl-sn-glycerol-3-phosphate acyltransferase converts LPA into phosphatidic acid (1,2-diacyl-sn-glycerol 3-phosphate) by esterifying an acyl-group to the sn-2 position of the glycerol backbone. Next, magnesium-dependent phosphatidate phosphatase catalyzes the conversion of phosphatidic acid into diacylglycerol. Last, the enzyme diacylglycerol O-acyltransferase synthesizes triacylglycerol from diacylglycerol and a fatty acyl-CoA.

Steps:
1. NADH + Dihydroxyacetone phosphate + Hydrogen Ion => NAD + Glycerol 3-phosphate; catalyst: Glycerol-3-phosphate dehydrogenase [NAD(+)], cytoplasmic (GPD1)
2. Heneicosanoyl-CoA + Glycerol 3-phosphate => Coenzyme A + LPA(21:0/0:0); catalyst: Glycerol-3-phosphate acyltransferase 1, mitochondrial (GPAM)
3. LPA(21:0/0:0) + Decanoyl-CoA => Coenzyme A + PA(21:0/10:0); catalyst: 1-acyl-sn-glycerol-3-phosphate acyltransferase alpha (AGPAT1)
4. Water + PA(21:0/10:0) => DG(21:0/10:0/0:0) + Phosphate; catalyst: Phosphatidate phosphatase LPIN1 (LPIN1)
5. Isoheneicosanoyl-CoA + DG(21:0/10:0/0:0) => Coenzyme A + TG(21:0/10:0/i-21:0); catalyst: Diacylglycerol O-acyltransferase 1 (DGAT1)

Linked pathways:
Glycolysis via Dihydroxyacetone phosphate

Proteins:
Glycerol-3-phosphate acyltransferase 1, mitochondrial (GPAM, Q9HCL2); Glycerol-3-phosphate dehydrogenase [NAD(+)], cytoplasmic (GPD1, P21695); 1-acyl-sn-glycerol-3-phosphate acyltransferase alpha (AGPAT1, Q99943); Diacylglycerol O-acyltransferase 1 (DGAT1, O75907); Phosphatidate phosphatase LPIN1 (LPIN1, Q14693)

Metabolites:
Coenzyme A; DG(21:0/10:0/0:0); Decanoyl-CoA; Dihydroxyacetone phosphate; Glycerol 3-phosphate; Heneicosanoyl-CoA; Hydrogen Ion; Isoheneicosanoyl-CoA; LPA(21:0/0:0); NAD; NADH; PA(21:0/10:0); Phosphate; TG(21:0/10:0/i-21:0); Water

References:
PMID 18238778, PMID 21873652, PMID 16214399, PMID 8944226, PMID 24549054, PMID 7772607, PMID 14702039, PMID 17974005